Path2Models BMID000000141555: Ethylbenzene degradation
Organism: Staphylococcus aureus (strain MRSA252)
1 reaction and 2 genes.
The model assigns no subsystems; reactions are grouped by the KEGG pathway of their KEGG reaction, so a group may be only a fragment of its pathway. Arrows are two-way because the pipeline did not curate directions.

- CoA + 3-oxo-3-phenylpropionyl-CoA <=> acetyl-CoA(4-) + benzoyl-CoA in the intracellular. R05506 (EC 2.3.1.-, 2.3.1.16), encoded by SAR0223 or SAR2635.